One subsystem of SRR9206313.asm1 (Gibbons-Lab/2021_microbiome_course_data), a genome-scale metabolic model of an organism or community that the file does not name: 7 reactions and 6 genes.
The model file names no subsystems; reactions are grouped by the subsystem or pathway that their identifiers have in BiGG, VMH, KEGG or MetaCyc, so a group may be only a fragment of its pathway.

1. GABA transport via ABC system  periplasm
   4-Aminobutanoate [periplasm] + ATP [cytosol] + H2O [cytosol] => 4-Aminobutanoate [cytosol] + ADP [cytosol] + H+ [cytosol] + Phosphate [cytosol]
   Genes: k141_6_6

2. L Alaninylglutamate  LalaLglu  transport via ABC system  periplasm
   L-alanine-L-glutamate [periplasm] + ATP [cytosol] + H2O [cytosol] => L-alanine-L-glutamate [cytosol] + ADP [cytosol] + H+ [cytosol] + Phosphate [cytosol]
   Genes: k141_96_334

3. Carnosine transport via ABC system  periplasm
   ATP [cytosol] + L-Carnosine [periplasm] + H2O [cytosol] => ADP [cytosol] + L-Carnosine [cytosol] + H+ [cytosol] + Phosphate [cytosol]
   Genes: k141_96_334

4. Phenylacetaldehyde transport via ABC system  periplasm
   ATP [cytosol] + H2O [cytosol] + Phenylacetaldehyde [periplasm] => ADP [cytosol] + H+ [cytosol] + Phenylacetaldehyde [cytosol] + Phosphate [cytosol]
   Genes: k141_11_28

5. Phenyl ethylamine transport via ABC system  periplasm
   ATP [cytosol] + H2O [cytosol] + Phenethylamine [periplasm] => ADP [cytosol] + H+ [cytosol] + Phenethylamine [cytosol] + Phosphate [cytosol]
   Genes: k141_11_28

6. Siroheme transport via ABC system  periplasm to cytosol
   ATP [cytosol] + H2O [cytosol] + Siroheme [periplasm] => ADP [cytosol] + H+ [cytosol] + Phosphate [cytosol] + Siroheme [cytosol]
   Genes: k141_135_70 and k141_72_86

7. Urea transport via ABC system (periplasm)
   ATP [cytosol] + H2O [cytosol] + Urea [periplasm] => ADP [cytosol] + H+ [cytosol] + Phosphate [cytosol] + Urea [cytosol]
   Genes: k141_72_33

Genes: k141_6_6, k141_96_334, k141_11_28, k141_135_70, k141_72_86, k141_72_33

Subsystem: Transport, ABC system